One subsystem of 28132.5 (emmamglass/PATHGENN), a genome-scale metabolic model of Prevotella melaninogenica: 4 reactions and 10 genes.
The model file names no subsystems; reactions are grouped by the subsystem or pathway that their identifiers have in BiGG, VMH, KEGG or MetaCyc, so a group may be only a fragment of its pathway.
Gene identifiers with a prefix, such as pmz:HMPREF0659_A6711, appear to be sequence matches in KEGG and can belong to other species.

1. Aminomethyltransferase, EC 1.4.4.2, 1.8.1.4, 2.1.2.10
   Glycine + NAD + Tetrahydrofolate <=> NADH + CO2 + NH3 + 5-10-Methylenetetrahydrofolate  (cytosol)
   Genes: pmz:HMPREF0659_A6711 or pmz:HMPREF0659_A6708 or pmz:HMPREF0659_A6709 or pmz:HMPREF0659_A6710 or pmz:HMPREF0659_A6712

2. Phosphoglycolate Phosphatase, Glyoxysomal, EC 3.1.3.18
   2-Phosphoglycolate + H2O => Phosphate + Glycolate  (cytosol)
   Genes: pmz:HMPREF0659_A6736 or pmz:HMPREF0659_A7196

3. (S)-2-Hydroxy-Acid Oxidase, EC 1.1.3.15
   Glycolate + O2 => Glyoxalate + H2O2  (cytosol)
   Genes: dms:E8L03_10965 or magq:MGMAQ_0552

4. Glycolate dehydrogenase (NAD), EC 1.1.1.26, 1.1.1.29, 1.1.99.14
   NAD + Glycolate <=> NADH + Glyoxalate + H+  (cytosol)
   Genes: pmz:HMPREF0659_A7303

Genes: pmz:HMPREF0659_A6711, pmz:HMPREF0659_A6708, pmz:HMPREF0659_A6709, pmz:HMPREF0659_A6710, pmz:HMPREF0659_A6712, dms:E8L03_10965, magq:MGMAQ_0552, pmz:HMPREF0659_A7303, pmz:HMPREF0659_A6736, pmz:HMPREF0659_A7196

Subsystem: Glyoxylate and dicarboxylate metabolism